# Dioxin degradation - Escherichia coli B C3029
KEGG pathway ecob00621
Organism: Escherichia coli B C3029 (Prokaryotes > Bacteria > Enterobacteria > Escherichia)
Derived from the reference map by orthology, which does not show that the pathway is active here.
Class: Metabolism > Xenobiotics biodegradation and metabolism

Dioxins and dioxin-like compounds, including PCDDs, PCDFs and PCBs, are persistent organic pollutants (POPs) that are resistant to environmental degradation. However, POPs can be degraded by certain microorganisms with acquisition of a novel set of enzymes, such as biphenyl degradation by Paraburkholderia xenovorans LB400 involving four novel enzymes encoded in operon-like structures. DDT, another POP, and carbazol are also known to be degraded in similar pathways.

Reactions:
- 2-Hydroxy-2,4-pentadienoate => 4-Hydroxy-2-oxopentanoate. 2-Hydroxy-2,4-pentadienoate + H2O <=> 4-Hydroxy-2-oxopentanoate (R02601, EC 4.2.1.80). Catalysed by 2-keto-4-pentenoate hydratase: C3029_05355.
- 4-Hydroxy-2-oxopentanoate => Pyruvate + Acetaldehyde. Acetaldehyde + Pyruvate <=> 4-Hydroxy-2-oxopentanoate (R00750, EC 4.1.3.39). Catalysed by 4-hydroxy 2-oxovalerate aldolase: C3029_05365.
- Acetaldehyde => Acetyl-CoA. Acetaldehyde + CoA + NAD+ <=> Acetyl-CoA + NADH + H+ (R00228, EC 1.2.1.10). Catalysed by acetaldehyde dehydrogenase: C3029_05360.
- 2-Hydroxymuconate <=> gamma-Oxalocrotonate (R03966, EC 5.3.2.6). Catalysed by 4-oxalocrotonate tautomerase: C3029_11680.

Compounds on the reference map, across all species:
Pyruvate; Acetyl-CoA; Acetaldehyde; Catechol; Anthranilate; Benzoate; 2-Hydroxy-2,4-pentadienoate; Salicylate; 2-Hydroxy-6-oxo-6-phenylhexa-2,4-dienoate; 4-Chlorobenzoate; 2-Hydroxymuconate; Biphenyl-2,3-diol; 4-Chlorophenylacetate; gamma-Oxalocrotonate; 2,2',3-Trihydroxybiphenyl; 4-Hydroxy-2-oxopentanoate; 1,1-Dichloro-2,2-bis(4-chlorophenyl)ethylene; DDT; 4-Chlorobiphenyl; cis-2,3-Dihydro-2,3-dihydroxy-4'-chlorobiphenyl; 2,3-Dihydroxy-4'-chlorobiphenyl; 2-Hydroxy-6-oxo-6-(4'-chlorophenyl)-hexa-2,4-dienoate; Biphenyl; cis-2,3-Dihydro-2,3-dihydroxybiphenyl; 1,1-Dichloro-2-(dihydroxy-4'-chlorophenyl)-2-(4'-chlorophenyl)ethylene; 6-Oxo-2-hydroxy-7-(4'-chlorophenyl)-3,8,8-trichloroocta-2E,4E,7E-trienoate; 2-(4'-Chlorophenyl)-3,3-dichloropropenoate; 2,3,7,8-Tetrachlorodibenzodioxin; Dibenzofuran; 2-Hydroxy-6-oxo-6-(2-hydroxyphenyl)-hexa-2,4-dienoate; Dibenzo-p-dioxin; 2,2',3-Trihydroxydiphenylether; 2-Hydroxy-6-oxo-6-(2-hydroxyphenoxy)-hexa-2,4-dienoate; Carbazole; 2'-Aminobiphenyl-2,3-diol; 2-Hydroxy-6-oxo-(2'-aminophenyl)-hexa-2,4-dienoate; 3,4,3',4'-Tetrachlorobiphenyl; 2-Hydroxy-3-chloropenta-2,4-dienoate; 3,3',4,4',5-Pentachlorobiphenyl; 1,2,3,7,8-Pentachlorodibenzodioxin; 1,2,3,4,7,8-Hexachlorodibenzodioxin; 1,2,3,6,7,8-Hexachlorodibenzodioxin; 1,2,3,7,8,9-Hexachlorodibenzodioxin; 1,2,3,4,6,7,8-Heptachlorodibenzodioxin; 2,3,7,8-Tetrachlorodibenzofuran; 1,2,3,7,8-Pentachlorodibenzofuran; 2,3,4,7,8-Pentachlorodibenzofuran; 1,2,3,4,7,8-Hexachlorodibenzofuran; 1,2,3,7,8,9-Hexachlorodibenzofuran; 1,2,3,6,7,8-Hexachlorodibenzofuran; 2,3,4,6,7,8-Hexachlorodibenzofuran; 1,2,3,4,6,7,8-Heptachlorodibenzofuran; 1,2,3,4,7,8,9-Heptachlorodibenzofuran; 1,2,3,4,6,7,8,9-Octachlorodibenzofuran; 3,4,4',5-Tetrachlorobiphenyl; 3,4,5,3',4',5'-Hexachlorobiphenyl; 2,3,4,3',4'-Pentachlorobiphenyl; 2,3,4,4',5-Pentachlorobiphenyl; 2,3',4,4',5-Pentachlorobiphenyl; 2,3',4,4',5'-Pentachlorobiphenyl; 2,3,3',4,4',5-Hexachlorobiphenyl; 2,3,3',4,4',5'-Hexachlorobiphenyl; 2,3',4,4',5,5'-Hexachlorobiphenyl; 2,3,3',4,4',5,5'-Heptachlorobiphenyl; 1,2,3,4,6,7,8,9-Octachlorodibenzo-p-dioxin; cis-3-[2,2-Dichloro-1-(4-chlorophenyl)vinyl]-6-chlorocyclohexa-3,5-diene-1,2-diol

Related pathways:
- Citrate cycle (TCA cycle); Tyrosine metabolism; Benzoate degradation; Fluorobenzoate degradation; Pyruvate metabolism; Aminobenzoate degradation
